bin61.mdl (vicru93/Community-scale-metabolic-modelling-in-AD): Propanoate metabolism
Organism: an organism or community that the file does not name
5 reactions and 11 genes.
The model file names no subsystems; reactions are grouped by the subsystem or pathway that their identifiers have in BiGG, VMH, KEGG or MetaCyc, so a group may be only a fragment of its pathway.

- CoA + Propionyladenylate -> AMP + H+ + Propionyl-CoA in the cytosol. Propionyladenylate:CoA propionyltransferase (EC 6.2.1.1, 6.2.1.17), encoded by bin61.fa_assembly.RAST.CDS.703 and bin61.fa_assembly.RAST.CDS.703_mRNA.
- Phosphate + Propionyl-CoA <-> CoA + Propionyl phosphate in the cytosol. propanoyl-CoA:phosphate propanoyltransferase (EC 2.3.1.222, 2.3.1.-, 2.3.1.8), encoded by bin61.fa_assembly.RAST.CDS.693 and bin61.fa_assembly.RAST.CDS.693_mRNA.
- NADH + H+ + Propanal <-> NAD + Optal in the cytosol. Propane-1,3-diol:NAD+ 1-oxidoreductase (EC 1.1.1.202, 1.1.1.1), encoded by bin61.fa_assembly.RAST.CDS.119 and bin61.fa_assembly.RAST.CDS.663_mRNA and bin61.fa_assembly.RAST.CDS.800 and bin61.fa_assembly.RAST.CDS.663 and bin61.fa_assembly.RAST.CDS.119_mRNA.
- CoA + 2-Oxobutyrate + 2 Oxidizedferredoxin -> CO2 + H+ + Propionyl-CoA + 2 Reducedferredoxin in the cytosol. 2-oxobutanoate:ferredoxin 2-oxidoreductase (CoA-propanoylating) (EC 1.2.7.2, 1.2.7.1), encoded by bin61.fa_assembly.RAST.CDS.558_mRNA and bin61.fa_assembly.RAST.CDS.558.
- NH3 + 2-Oxobutyrate -> 1-Aminocyclopropane-1-carboxylate + H2O in the cytosol. 1-aminocyclopropane-1-carboxylate aminohydrolase (isomerizing) (EC 4.1.99.4, 3.5.99.7), no gene assigned.